GCA_025148125.1 (dienerlab/2026_strain_course): TCA cycle VII (acetate-producers)
Organism: an organism or community that the file does not name
22 reactions and 3 genes.

1. (S)-malate hydro-lyase (fumarate-forming), EC 4.2.1.2
   L-Malate ⇌ H2O + Fumarate  (cytosol)
   Genes: CP102267_1_377
   KEGG R01082; MetaNetX MNXR99705

2. fumarate reductase, EC 1.3.5.1
   Fumarate + Menaquinol 8 → Succinate + Menaquinone 8  (cytosol)

3. fumarate reductase complex (i.e. FRD, involved in anaerobic respiration, repressed in aerobic respiration), EC 1.3.5.1
   Succinate + Ubiquinone-8 → Fumarate + Ubiquinol-8  (cytosol)

4. fumarate reductase, EC 1.3.5.1
   Fumarate + 2-Demethylmenaquinol 8 → Succinate + 2-Demethylmenaquinone 8  (cytosol)

5. Succinic dehydrogenase, EC 1.3.5.1
   Succinate + Ubiquinone-6 → Fumarate + Ubiquinol-6  (cytosol)

6. fumarate reductase, EC 1.3.5.1
   Fumarate + Menaquinol6 → Succinate + Menaquinone6  (cytosol)

7. succinate dehydrogenase (menaquinol 7:0 proton), EC 1.3.5.1
   Fumarate [cytosol] + mql7 [extracellular space] ⇌ Succinate [cytosol] + Menaquinone 7 [extracellular space]

8. succinate dehydrogenase (methylmenaquinol 7: 0proton), EC 1.3.5.1
   Fumarate [cytosol] + methymenaquinol 7 [extracellular space] → Succinate [cytosol] + methylmenaquinone 7 [extracellular space]

9. citrate hydroxymutase, EC 4.2.1.3
   Citrate ⇌ Isocitrate  (cytosol)
   Genes: CP102267_1_3559
   KEGG R01324; MetaNetX MNXR95384

10. Isocitrate:NADP+ oxidoreductase (decarboxylating), EC 1.1.1.42
   NADP + Isocitrate → CO2 + NADPH + 2-Oxoglutarate  (cytosol)
   Genes: CP102267_1_2645
   KEGG R00267; MetaNetX MNXR100781

11. Isocitrate:NADP+ oxidoreductase (decarboxylating), EC 1.1.1.42
   NADP + Isocitrate ⇌ H+ + NADPH + Oxalosuccinate  (cytosol)
   Genes: CP102267_1_2645
   KEGG R01899; MetaNetX MNXR105340

12. oxalosuccinate carboxy-lyase (2-oxoglutarate-forming), EC 1.1.1.42
   H+ + Oxalosuccinate → CO2 + 2-Oxoglutarate  (cytosol)
   Genes: CP102267_1_2645
   KEGG R00268; MetaNetX MNXR105305

13. Isocitrate:NADP+ oxidoreductase, EC 1.1.1.42
   NADP + D-threo-Isocitric acid ⇌ H+ + NADPH + Oxalosuccinate  (cytosol)
   Genes: CP102267_1_2645

14. Isocitrate:NADP+ oxidoreductase, EC 1.1.1.42
   NADP + D-erythro-Isocitric acid ⇌ H+ + NADPH + Oxalosuccinate  (cytosol)
   Genes: CP102267_1_2645

15. isocitrate hydro-lyase (cis-aconitate-forming), EC 4.2.1.3
   Isocitrate ⇌ H2O + cis-Aconitate  (cytosol)
   Genes: CP102267_1_3559
   KEGG R01900; MetaNetX MNXR95387

16. citrate hydro-lyase (cis-aconitate-forming), EC 4.2.1.3
   Citrate ⇌ H2O + cis-Aconitate  (cytosol)
   Genes: CP102267_1_3559
   KEGG R01325; MetaNetX MNXR95386

17. isocitrate hydro-lyase (cis-aconitate-forming), EC 4.2.1.3
   D-threo-Isocitric acid ⇌ H2O + cis-Aconitate  (cytosol)
   Genes: CP102267_1_3559

18. isocitrate hydro-lyase (cis-aconitate-forming), EC 4.2.1.3
   D-erythro-Isocitric acid ⇌ H2O + cis-Aconitate  (cytosol)
   Genes: CP102267_1_3559

19. citrate hydroxymutase, EC 4.2.1.3
   Citrate ⇌ D-threo-Isocitric acid  (cytosol)
   Genes: CP102267_1_3559

20. Isocitrate:NADP+ oxidoreductase (decarboxylating), EC 1.1.1.42
   NADP + D-threo-Isocitric acid → CO2 + NADPH + 2-Oxoglutarate  (cytosol)
   Genes: CP102267_1_2645

21. citrate hydroxymutase, EC 4.2.1.3
   Citrate ⇌ D-erythro-Isocitric acid  (cytosol)
   Genes: CP102267_1_3559

22. Isocitrate:NADP+ oxidoreductase (decarboxylating), EC 1.1.1.42
   NADP + D-erythro-Isocitric acid → CO2 + NADPH + 2-Oxoglutarate  (cytosol)
   Genes: CP102267_1_2645